filtered-Reactions.tbl (DriesClose/Validation-PaRMMoSaHN): glycogen degradation II
Organism: an organism or community that the file does not name
15 reactions and 5 genes.

1. D-Ribose 1,5-phosphomutase (rxn00778_c0), EC 5.4.2.7, 2.7.5.6
   Ribose 1-phosphate <-> ribose-5-phosphate  (cytosol)
   Genes: NOEMGP_05600 or NOEMGP_10765

2. ATP:beta-D-glucose 6-phosphotransferase (rxn01169_c0), EC 2.7.1.1, 2.7.1.2
   ATP + beta-D-Glucose -> H+ + ADP + beta-D-Glucose 6-phosphate  (cytosol)
   Genes: NOEMGP_13210

3. alpha-D-glucose 1,6-phosphomutase (rxn12204_c0), EC 5.4.2.2, 2.7.5.1
   Glucose-1-phosphate <-> beta-D-Glucose 6-phosphate  (cytosol)
   Genes: NOEMGP_10765

4. alpha-D-Hexose 1-phosphate 1,6-phosphomutase (rxn02379_c0), EC 5.4.2.2, 2.7.5.1
   alpha-D-Hexose 1-phosphate <-> alpha-D-Hexose 6-phosphate  (cytosol)
   Genes: NOEMGP_10765

5. 1,4-alpha-D-Glucan:orthophosphate alpha-D-glucosyltransferase (rxn06096_c0), EC 2.4.1.1
   Phosphate + Starch -> Glucose-1-phosphate + Amylose  (cytosol)
   Genes: NOEMGP_04410

6. alpha-D-Glucose 1-phosphate 1,6-phosphomutase (rxn00704_c0), EC 5.4.2.2, 2.7.5.1
   Glucose-1-phosphate <-> D-glucose-6-phosphate  (cytosol)
   Genes: NOEMGP_10765

7. glycogen phosphorylase (rxn10363_c0), EC 2.4.1.1
   Phosphate + branching glycogen <-> Glucose-1-phosphate + glycogen(n-1)branch  (cytosol)
   Genes: NOEMGP_04410

8. Amylomaltase (maltotriose) (rxn08126_c0), EC 2.4.1.25, 2.4.1.3
   Maltose + Amylotriose <-> D-Glucose + Maltotetraose  (cytosol)
   Genes: NOEMGP_15695

9. ATP:D-glucose 6-phosphotransferase (rxn00216_c0), EC 2.7.1.1, 2.7.1.2
   D-Glucose + ATP -> H+ + ADP + D-glucose-6-phosphate  (cytosol)
   Genes: NOEMGP_13210

10. Amylomaltase (maltotetraose) (rxn08127_c0), EC 2.4.1.25, 2.4.1.3
   Maltose + Maltotetraose <-> D-Glucose + Maltopentaose  (cytosol)
   Genes: NOEMGP_15695

11. Amylomaltase (maltopentaose) (rxn08128_c0), EC 2.4.1.25, 2.4.1.3
   Maltose + Maltopentaose <-> D-Glucose + Maltohexaose  (cytosol)
   Genes: NOEMGP_15695

12. Amylomaltase (maltohexaose) (rxn08129_c0), EC 2.4.1.25, 2.4.1.3
   Maltose + Maltohexaose <-> D-Glucose + Maltoheptaose  (cytosol)
   Genes: NOEMGP_15695

13. D-Ribose 1,5-phosphomutase (rxn15115_c0), EC 5.4.2.7, 2.7.5.6
   Ribose 1-phosphate <-> alpha-D-Ribose 5-phosphate  (cytosol)
   Genes: NOEMGP_05600 or NOEMGP_10765

14. ATP:alpha-D-glucose 6-phosphotransferase (rxn15249_c0), EC 2.7.1.1, 2.7.1.2
   ATP + ALPHA-D-GLUCOSE -> H+ + ADP + 6-O-phosphonato-alpha-D-glucopyranose  (cytosol)
   Genes: NOEMGP_13210

15. R06185 (rxn15594_c0), EC 2.4.1.1
   Phosphate + Dextrin -> Glucose-1-phosphate + Amylose  (cytosol)
   Genes: NOEMGP_04410